A KEGG organism pathway
Organism: Streptococcus pneumoniae 70585 (serotype 5) (Prokaryotes > Bacteria > Bacilli > Streptococcus)
Genes are placed on KEGG's reference pathway by orthology. The organism may not use every step.

Interactions and regulation (reference wiring, genes placed by orthology):
SP70585_0584 [agrC] activates SP70585_0583 [agrA] by phosphorylation.
SP70585_0583 [agrA] induces expression of SP70585_0583 [agrA] and SP70585_0584 [agrC].
SP70585_2366 [comC] is linked to SP70585_2365 [comD] via CSP/CSP.
SP70585_2365 [comD] activates SP70585_2364 [comE] by phosphorylation.
SP70585_2364 [comE] induces expression of SP70585_2366 [comC], SP70585_2365 [comD], SP70585_2364 [comE] and SP70585_0595 [blpL].
SP70585_2364 [comE] indirectly activates SP70585_0015 [comX1_2]/SP70585_2093 [comX1_2].
Oxygen activates SP70585_0844 [ciaH].
SP70585_0844 [ciaH] activates SP70585_0843 [ciaR] by phosphorylation.
SP70585_0843 [ciaR] represses expression of SP70585_2366 [comC], SP70585_2365 [comD] and SP70585_2364 [comE].
SP70585_2061 [comR]/SP70585_0103 [comR] induces expression of SP70585_0015 [comX1_2]/SP70585_2093 [comX1_2].
SP70585_0585 [blpC] is linked to SP70585_0584 [agrC] via Blp.
SP70585_0583 [agrA] induces expression of SP70585_0180 [blpA], SP70585_0586 [blpB]/SP70585_0182 [blpB] and SP70585_0585 [blpC].
luxS is linked to R-THMF (relation type not given).
SP70585_1289 [nisK] activates SP70585_1290 [nisR] by phosphorylation.
SP70585_1290 [nisR] induces expression of SP70585_1289 [nisK] and SP70585_1290 [nisR].

Genes:
luxS (SP70585_0404): S-ribosylhomocysteinase LuxS [K07173; EC 4.4.1.21]
trpE (SP70585_1878): anthranilate synthase component I [K01657; EC 4.1.3.27]
SP70585_1877: para-aminobenzoate/anthranilate synthase glutamine amidotransferasecomponent II [K01658; EC 4.1.3.27]
SP70585_1739: 3-deoxy-7-phosphoheptulonate synthase [K01626; EC 2.5.1.54]
SP70585_1740: 3-deoxy-7-phosphoheptulonate synthase [K01626; EC 2.5.1.54]
SP70585_0794: ABC transporter substrate-binding protein - branched chain amino acid transport [K01999]
SP70585_0795: high-affinity branched-chain amino acid transport system permeaseprotein LivH (LIV-I protein H) [K01997]
SP70585_0796: ABC transporter membrane-spanning permease - branched chain amino acid transport [K01998]
SP70585_0797: high-affinity branched-chain amino acid transport ATP-binding proteinlivG (LIV-I protein G) [K01995]
SP70585_0798: high-affinity branched-chain amino acid transport ATP-binding proteinlivF (LIV-I protein F) [K01996]
ribD (SP70585_0241): riboflavin biosynthesis protein RibD [K11752; EC 3.5.4.26, 1.1.1.193]
SP70585_0584: histidine kinase [K07706; EC 2.7.13.3]
SP70585_0583: response regulator [K07707]
SP70585_2003: pneumolysin (Thiol-activated cytolysin) [K11031]
SP70585_2366: conserved domain protein [K12415]
SP70585_0109: transport/processing ATP-binding protein ComA [K12292; EC 3.4.22.-]
SP70585_0110: transport protein ComB [K12293]
SP70585_2365: ComD [K12294; EC 2.7.13.3]
SP70585_2364: response regulator [K12295]
SP70585_0595: immunity protein BlpL [K20341]
SP70585_0844: sensor protein CiaH [K14982; EC 2.7.13.3]
SP70585_0843: transcriptional regulatory protein CiaR [K14983]
SP70585_0438: oligopeptide binding protein [K15580]
SP70585_1567: oligopeptide binding lipoprotein [K15580]
SP70585_1949: AmiA protein [K15580]
SP70585_1948: oligopeptide transport system permease protein AmiC [K15581]
SP70585_1947: oligopeptide transport system permease protein AmiD [K15582]
SP70585_1946: oligopeptide transport ATP-binding protein OppD [K15583]
SP70585_1945: oligopeptide transport ATP-binding protein AmiF [K10823]
SP70585_2061: transcriptional activator [K20342]
SP70585_0103: transcriptional regulator, XRE-family [K20342]
SP70585_0015: competence-specific global transcription modulator [K12296]
SP70585_2093: competence-specific global transcription modulator [K12296]
SP70585_0585: double glycine cleavage site bacteriolysin superfamily [K20343]
SP70585_0180: transport/processing ATP-binding protein ComA [K20344]
SP70585_0586: BlpC ABC transporter [K20345]
SP70585_0182: conserved hypothetical protein [K20345]
SP70585_1186: transcriptional regulator [K20373]
SP70585_2248: positive transcriptional regulator of glucosyltransferase and Spp phenotype [K20373]
SP70585_0892: conserved hypothetical protein [K02035]
SP70585_1378: glutathione import ATP-binding protein GsiA [K02031, K02032]
lacD (SP70585_1240): tagatose 1,6-diphosphate aldolase [K01635; EC 4.1.2.40]
SP70585_2047: membrane protein OxaA 2 [K03217]
SP70585_2127: membrane protein OxaA 1 [K03217]
secE (SP70585_2095): preprotein translocase, SecE subunit [K03073]
secG (SP70585_1014): preprotein translocase, SecG subunit [K03075]
SP70585_1804: translocase, putative [K03076]
SP70585_0285: preprotein translocase, SecY subunit [K03076]
SP70585_0390: preprotein translocase, YajC subunit [K03210]
yajC (SP70585_2115): preprotein translocase, YajC subunit [K03210]
secA (SP70585_1741): preprotein translocase, SecA subunit [K03070; EC 7.4.2.8]
SP70585_1306: cell division protein FtsY [K03110]
ffh (SP70585_1352): signal recognition particle protein [K03106; EC 3.6.5.4]
SP70585_1289: NisK [K20487; EC 2.7.13.3]
SP70585_1290: NisR [K20488]

Compounds on the reference map, across all species:
Oxygen; Orthophosphate; Sulfate; Succinate semialdehyde; 4-Aminobutanoate; L-Noradrenaline; L-Adrenaline; L-Fucose; N-Butyryl-L-homoserine lactone; N-(3-Oxooctanoyl)homoserine lactone; N-Heptanoylhomoserine lactone; N-(3-Hydroxy-7-cis-tetradecenoyl)homoserine lactone; 2-Heptyl-3-hydroxy-quinolone; AI-2; 3',5'-Cyclic diGMP; CAI-1; N-Acyl-L-homoserine lactone; cis-11-Methyl-2-dodecenoic acid; 2-Heptyl-4(1H)-quinolone; N-(4-Coumaroyl)-L-homoserine lactone; (4S)-4-Hydroxy-5-phosphooxypentane-2,3-dione; N-(3-Hydroxybutanoyl)-L-homoserine lactone; N-Hexanoyl-L-homoserine lactone; N-(3-Oxohexanoyl)-L-homoserine lactone; N-Octanoyl-L-homoserine lactone; N-3-Hydroxyoctanoyl-L-homoserine lactone; N-3-Oxo-dodecanoyl-L-homoserine lactone; cis-2-Dodecenoic acid; AIP-1; CSP; CSP; Blp; SHP2; SHP3; cCF10; iCF10; cAD1; iAD1; ComX pheromone; PhrA pentapeptide; PhrC pentapeptide; PhrE pentapeptide; PhrF pentapeptide; PhrG pentapeptide; PhrH pentapeptide; PhrK pentapeptide; NprX peptide; PapR peptide; AIP-2; AIP-3; AIP-4; AgrD peptide; AgrD1 peptide; GBAP; R-THMF

The pathway described above: Quorum sensing - Streptococcus pneumoniae 70585 (serotype 5)
KEGG pathway snm02024
Class: Cellular Processes > Cellular community - prokaryotes

Quorum sensing (QS) is a regulatory system that allows bacteria to share information about cell density and adjust gene expression accordingly. All QS bacteria produce and release chemical signal molecules called autoinducers (AIs) that increase in concentration as a function of cell density. The most commonly studied AIs belong to one of the following three categories: acylated homoserine lactones, also referred to as AI-1, used by Gram-negative bacteria; peptide signals, used by Gram-positive bacteria; and AI-2, used by both Gram-negative and Gram-positive bacteria. QS can be divided into at least 4 steps: production of AIs by the bacterial cell; release of AIs, either actively or passively, into the surrounding environment; recognition of AIs by specific receptors; and leading to changes in gene regulation once they exceed a threshold concentration. The processes controlled by QS include virulence, competence, conjugation, antibiotic production, motility, sporulation, and biofilm formation.

Related pathways:
Flagellar assembly
